Prevotella_copri (ChildrenGutMicrobialGEMs): Folate biosynthesis
Organism: an organism that the file does not name
14 reactions.

- H2O + GTP -> Formamidopyrimidine nucleoside triphosphate in the cyrosol. GTP 7,8-8,9-dihydrolase (EC 3.5.4.16), no gene assigned.
- H2O + Formamidopyrimidine nucleoside triphosphate <-> H+ + 2,5-Diaminopyrimidine nucleoside triphosphate + Formate in the cyrosol. Formamidopyrimidine nucleoside triphosphate 7,8-8,9-dihydrolase (EC 3.5.4.16), no gene assigned.
- 2,5-Diaminopyrimidine nucleoside triphosphate <-> 2,5-Diamino-6-(5'-triphosphoryl-3',4'-trihydroxy-2'-oxopentyl)- amino-4-oxopyrimidine in the cyrosol. GTP 7,8-8,9-dihydrolase (EC 3.5.4.16), no gene assigned.
- 2,5-Diamino-6-(5'-triphosphoryl-3',4'-trihydroxy-2'-oxopentyl)- amino-4-oxopyrimidine -> H2O + 7,8-Dihydroneopterin 3'-triphosphate in the cyrosol. 2-Amino-4-hydroxy-6-(erythro-1,2,3-trihydroxypropyl) (EC 3.5.4.16), no gene assigned.
- 3 H2O + 7,8-Dihydroneopterin 3'-triphosphate -> 3 H+ + 3 Phosphate + Dihydroneopterin in the cyrosol. 2-Amino-4-hydroxy-6-(erythro-1,2,3-trihydroxypropyl) (EC 3.1.3.1), no gene assigned.
- Dihydroneopterin <-> 6-hydroxymethyl dihydropterin + Glycolaldehyde in the cyrosol. 2-Amino-4-hydroxy-6-(D-erythro-1,2,3-trihydroxypropyl)-7,8- (EC 4.1.2.25), no gene assigned.
- ABEE + 6-hydroxymethyl dihydropterin <-> H2O + Dihydropteroate in the cyrosol. 2-Amino-4-hydroxy-6-hydroxymethyl-7,8-dihydropteridine:4- (EC 2.5.1.15), no gene assigned.
- ATP + L-Glutamate + Dihydropteroate -> H+ + ADP + Phosphate + Dihydrofolate in the cyrosol. 7,8-dihydropteroate:L-glutamate ligase (ADP-forming) (EC 6.3.2.12), no gene assigned.
- ATP + 6-hydroxymethyl dihydropterin <-> AMP + 2-Amino-4-hydroxy-6-hydroxymethyl-7-8-dihydropteridinediphosphate in the cyrosol. ATP:2-amino-4-hydroxy-6-hydroxymethyl-7,8-dihydropteridine (EC 2.7.6.3), no gene assigned.
- ABEE + 2-Amino-4-hydroxy-6-hydroxymethyl-7-8-dihydropteridinediphosphate -> PPi + Dihydropteroate in the cyrosol. 2-Amino-4-hydroxy-6-hydroxymethyl-7,8-dihydropteridine- (EC 2.5.1.15), no gene assigned.
- Chorismate + L-Glutamine <-> L-Glutamate + ADC in the cyrosol. chorismate:L-glutamine aminotransferase (EC 2.6.1.85), no gene assigned.
- ATP + L-Glutamate + Tetrahydrofolate -> H+ + ADP + Phosphate + THF-L-glutamate in the cyrosol. Tetrahydrofolate:L-glutamate gamma-ligase (ADP-forming) (EC 6.3.2.17), no gene assigned.
- ADC -> H+ + Pyruvate + ABEE in the cyrosol. 4-amino-4-deoxychorismate pyruvate-lyase (EC 4.1.3.38), no gene assigned.
- H+ + NADPH + Dihydrobiopterin -> NADP + Tetrahydrobiopterin in the cyrosol. NADPH:6,7-dihydropteridine oxidoreductase (EC 1.5.1.34), encoded by unknown gene.